One subsystem of GFM_TBhypometabat680_SEED_model (celawson87/reverseEcology), a genome-scale metabolic model of an organism or community that the file does not name: 3 reactions and 4 genes.
The model file names no subsystems; reactions are grouped by the subsystem or pathway that their identifiers have in BiGG, VMH, KEGG or MetaCyc, so a group may be only a fragment of its pathway.

1. D-Fructose 1-phosphate D-glyceraldehyde-3-phosphate-lyase, EC 4.1.2.13
   D-fructose-1-phosphate <-> D-Glyceraldehyde + Glycerone-phosphate  (cytosol_0)
   Genes: kb|g.234918.CDS.204

2. D-Mannose 6-phosphate 1,6-phosphomutase, EC 5.4.2.8
   D-mannose-6-phosphate <-> D-Mannose1-phosphate  (cytosol_0)
   Genes: kb|g.234918.CDS.1077 or kb|g.234918.CDS.74

3. GDP:D-mannose-1-phosphate guanylyltransferase, EC 2.7.7.22
   D-Mannose1-phosphate + GDP <-> H+ + Phosphate + GDP-mannose  (cytosol_0)
   Genes: kb|g.234918.CDS.1198

Genes: kb|g.234918.CDS.1198, kb|g.234918.CDS.204, kb|g.234918.CDS.1077, kb|g.234918.CDS.74

Subsystem: Fructose and mannose metabolism